Pathway: Folate biosynthesis - Bacillus sp. NSP9.1
KEGG pathway banp00790
Organism: Bacillus sp. NSP9.1 (Prokaryotes > Bacteria > Bacilli > Bacillus)
Projected from a reference pathway through KEGG orthologs, so not all of it need apply to this organism.
Only part of this genome's gene assignments is listed here.
Class: Metabolism > Metabolism of cofactors and vitamins

Reactions:
7,8-Dihydroneopterin 3'-triphosphate => 7,8-Dihydroneopterin. 7,8-Dihydroneopterin 3'-triphosphate + 3 H2O <=> 7,8-Dihydroneopterin + 3 Orthophosphate (R04620, EC 3.1.3.1). Catalysed by alkaline phosphatase: phoB (M654_016495).
7,8-Dihydroneopterin => 6-(Hydroxymethyl)-7,8-dihydropterin. 7,8-Dihydroneopterin <=> Glycolaldehyde + 6-(Hydroxymethyl)-7,8-dihydropterin (R03504, EC 4.1.2.25). Catalysed by 7,8-dihydroneopterin aldolase/epimerase/oxygenase: folB (M654_000025).
6-(Hydroxymethyl)-7,8-dihydropterin => Dihydropteroate. 6-(Hydroxymethyl)-7,8-dihydropterin + 4-Aminobenzoate <=> Dihydropteroate + H2O (R03066, EC 2.5.1.15). Catalysed by dihydropteroate synthase: folP (M654_000030).
6-Hydroxymethyl-7,8-dihydropterin diphosphate => Dihydropteroate. 6-Hydroxymethyl-7,8-dihydropterin diphosphate + 4-Aminobenzoate <=> Diphosphate + Dihydropteroate (R03067, EC 2.5.1.15). Catalysed by dihydropteroate synthase: folP.
7-Carboxy-7-carbaguanine => 7-Cyano-7-carbaguanine. 2 ATP + Ammonia + 7-Carboxy-7-carbaguanine <=> 2 AMP + 2 Diphosphate + 7-Cyano-7-carbaguanine (R09978, EC 6.3.4.20). Catalysed by 7-cyano-7-deazaguanine synthase: queC (M654_009725).
7-Cyano-7-carbaguanine => 7-Aminomethyl-7-carbaguanine. 7-Aminomethyl-7-carbaguanine + 2 NADP+ <=> 7-Cyano-7-carbaguanine + 2 NADPH + 2 H+ (R07605, EC 1.7.1.13). Catalysed by 7-cyano-7-deazaguanine reductase: queF (M654_009740).
7,8-Dihydroneopterin => 7,8-Dihydroxanthopterin. 7,8-Dihydroneopterin + Oxygen <=> 7,8-Dihydroxanthopterin + Formate + Glycolaldehyde (R11037, EC 1.13.11.81). Catalysed by 7,8-dihydroneopterin aldolase/epimerase/oxygenase: folB.
7,8-Dihydroneopterin <=> 7,8-Dihydromonapterin (R11073, EC 5.1.99.8). Catalysed by 7,8-dihydroneopterin aldolase/epimerase/oxygenase: folB.

Modules complete in this genome:
PreQ1 biosynthesis, GTP => 7-Aminomethyl-7-deazaguanine (M00988)
